MAGs_co_8030 (ParkinsonLab/ChickenGIT_modeling): L-isoleucine biosynthesis II
Organism: an organism or community that the file does not name
16 reactions and 6 genes.

reaction | equation | compartment | EC | gene rule | PMID
L-Leucine:2-oxoglutarate aminotransferase | 2-Oxoglutarate + L-Leucine ⇌ L-Glutamate + 4MOP | cytosol | 2.6.1.42 | MAGs_co_8030_fna9_3341_4225 | -
L-Valine:2-oxoglutarate aminotransferase | 2-Oxoglutarate + L-Valine ⇌ L-Glutamate + 3-Methyl-2-oxobutanoate | cytosol | 2.6.1.42 | MAGs_co_8030_fna9_3341_4225 | -
L-Isoleucine:2-oxoglutarate aminotransferase | 2-Oxoglutarate + L-Isoleucine ⇌ L-Glutamate + 3MOP | cytosol | 2.6.1.42 | MAGs_co_8030_fna9_3341_4225 | -
2,3-Dihydroxy-3-methylbutanoate hydro-lyase | 2,3-Dihydroxy-isovalerate → H2O + 3-Methyl-2-oxobutanoate | cytosol | 4.2.1.9 | MAGs_co_8030_fna2_42522_40873 | -
(R)-2-Methylmalate hydro-lyase | D-Citramalate ⇌ H2O + Citraconate | cytosol | 4.2.1.35 | MAGs_co_8030_fna2_98583_97348 or MAGs_co_8030_fna41_5362_6612 | -
(R)-2,3-Dihydroxy-3-methylbutanoate hydro-lyase | (2R)-2,3-dihydroxy-3-methylbutanoate → H2O + 3-Methyl-2-oxobutanoate | cytosol | 4.2.1.9 | MAGs_co_8030_fna2_42522_40873 | -
pyruvate:pyruvate acetaldehydetransferase (decarboxylating) | 2 Pyruvate + H+ → CO2 + ALCTT | cytosol | 2.2.1.6, 4.1.3.18 | MAGs_co_8030_fna2_22432_20774 | -
2-Acetolactate pyruvate-lyase (carboxylating) | ALCTT + TPP ⇌ Pyruvate + 2-Hydroxyethyl-ThPP | cytosol | 2.2.1.6, 4.1.3.18 | MAGs_co_8030_fna2_22432_20774 | -
pyruvate:thiamin diphosphate acetaldehydetransferase (decarboxylating) | Pyruvate + H+ + TPP → CO2 + 2-Hydroxyethyl-ThPP | cytosol | 2.2.1.6, 4.1.3.18 | MAGs_co_8030_fna2_22432_20774 | -
(S)-2-Aceto-2-hydroxybutanoate pyruvate-lyase (carboxylating) | 2-Hydroxyethyl-ThPP + 2-Oxobutyrate ⇌ TPP + 2-Aceto-2-hydroxybutanoate | cytosol | 2.2.1.6, 4.1.3.18 | MAGs_co_8030_fna2_22432_20774 | -
(S)-2-Acetolactate pyruvate-lyase (carboxylating) | TPP + (2S)-2-hydroxy-2-methyl-3-oxobutanoate ⇌ Pyruvate + 2-Hydroxyethyl-ThPP | cytosol | 2.2.1.6, 4.1.3.18 | MAGs_co_8030_fna2_22432_20774 | -
pyruvate:2-oxobutanoate acetaldehydetransferase (decarboxylating) | Pyruvate + H+ + 2-Oxobutyrate → CO2 + 2-Aceto-2-hydroxybutanoate | cytosol | 2.2.1.6, 4.1.3.18 | MAGs_co_8030_fna2_22432_20774 | -
ketol-acid reductoisomerase (2-Acetolactate) | H+ + NADPH + 2-Aceto-2-hydroxybutanoate ⇌ NADP + 2,3-Dihydroxy-3-methylvalerate | cytosol | 1.1.1.86, 1.1.1.89 | MAGs_co_8030_fna2_19542_18556 | -
(R)-2,3-Dihydroxy-3-methylpentanoate hydro-lyase | 2,3-Dihydroxy-3-methylvalerate → H2O + 3MOP | cytosol | 4.2.1.9 | MAGs_co_8030_fna2_42522_40873 | -
dihydroxy-acid dehydratase (2,3-dihydroxy-3-methylpentanoate) | 2,3-Dihydroxy-3-methylvalerate → H2O + (R)-2-Oxo-3-methylpentanoate | cytosol | 4.2.1.9 | MAGs_co_8030_fna2_42522_40873 | -
pyruvate:pyruvate acetaldehydetransferase (decarboxylating) | 2 Pyruvate + H+ → CO2 + (2S)-2-hydroxy-2-methyl-3-oxobutanoate | cytosol | 2.2.1.6, 4.1.3.18 | MAGs_co_8030_fna2_22432_20774 | -

Genes: MAGs_co_8030_fna2_22432_20774, MAGs_co_8030_fna9_3341_4225, MAGs_co_8030_fna2_42522_40873, MAGs_co_8030_fna2_98583_97348, MAGs_co_8030_fna41_5362_6612, MAGs_co_8030_fna2_19542_18556